One subsystem of SRR9220159.asm1 (Gibbons-Lab/2021_microbiome_course_data), a genome-scale metabolic model of an organism or community that the file does not name: 7 reactions and 12 genes.
The model file names no subsystems; reactions are grouped by the subsystem or pathway that their identifiers have in BiGG, VMH, KEGG or MetaCyc, so a group may be only a fragment of its pathway.

reaction | equation | compartment | EC | gene rule | PMID
1,3-propanediol dehydrogenase | 3-Hydroxypropanal + H+ + NADH <=> 1,3-Propanediol + NAD+ | cytosol | 1.1.1.202 | k141_94_33 | -
Glycerol-3-phosphate dehydrogenase (FAD) | FAD + Glycerol 3-phosphate <=> Dihydroxyacetone phosphate + FADH2 | cytosol | 1.1.5.3, 1.1.99.5 | k141_24_2 | -
Isobutyryl-CoA mutase | Butanoyl-CoA <=> Isobutyryl-CoA | cytosol | 5.4.99.13 | k141_206_54 | -
Inositol 2-dehydrogenase | Myo-Inositol + NAD+ => 2-Inosose + H+ + NADH | cytosol | 1.1.1.18 | k141_169_32 | -
3-oxoacid CoA-transferase (Succinyl-CoA: acetoacetate) | Acetoacetate + Succinyl-CoA <=> Acetoacetyl-CoA + Succinate | cytosol | 2.8.3.5 | k141_206_50 or (k141_129_122 and k141_129_123) | -
Fumarate reductase / succinate dehydrogenase (irreversible) (periplasmic, membrane potential dissipating) | 2 H+ [periplasm] + Menaquinone 8 [cytosol] + Succinate [cytosol] => Fumarate [cytosol] + 2 H+ [cytosol] + Menaquinol 8 [cytosol] | several | - | k141_22_23 | -
Pyruvate,phosphate dikinase. | ATP + Phosphate + Pyruvate => AMP + H+ + Phosphoenolpyruvate + Diphosphate | cytosol | 2.7.9.1 | k141_212_10 or k141_215_26 or k141_258_95 or k141_53_17 | -

Genes: k141_94_33, k141_22_23, k141_24_2, k141_206_54, k141_169_32, k141_206_50, k141_129_122, k141_129_123, k141_212_10, k141_215_26, k141_258_95, k141_53_17

Subsystem: Central Metabolism